One subsystem of Lactobacillus odoratitofui DSM 19909 = JCM 15043 (Tjmoutinho/Lactobacillus), a genome-scale metabolic model of Secundilactobacillus odoratitofui DSM 19909 = JCM 15043: 8 reactions and 6 genes.
The model file names no subsystems; reactions are grouped by the subsystem or pathway that their identifiers have in BiGG, VMH, KEGG or MetaCyc, so a group may be only a fragment of its pathway.

1. D-ribulose 5-phosphate formate-lyase (L-3,4-dihydroxybutan-2-one 4-phosphate-forming), EC 4.1.99.12
   D-Ribulose5-phosphate -> Formate + H+ + 3-4-dihydroxy-2-butanone4-phosphate  (cytosol)
   Genes: 1423776_._4_._peg_._1609 and 1423776_._4_._peg_._1609

2. 5-amino-6-(D-ribitylamino)uracil butanedionetransferase, EC 2.5.1.78
   4--1-D-Ribitylamino-5-aminouracil + 3-4-dihydroxy-2-butanone4-phosphate <-> 2 H2O + Phosphate + H+ + 6-7-Dimethyl-8--1-D-ribityllumazine  (cytosol)
   Genes: 1423776_._4_._peg_._1608

3. 6,7-Dimethyl-8-(1-D-ribityl)lumazine:6,7-dimethyl-8-(1-D-ribityl)lumazine 2,3-butanediyltransferase, EC 2.5.1.9
   H+ + 2 6-7-Dimethyl-8--1-D-ribityllumazine -> Riboflavin + 4--1-D-Ribitylamino-5-aminouracil  (cytosol)
   Genes: 1423776_._4_._peg_._1610

4. ATP:riboflavin 5'-phosphotransferase, EC 2.7.1.26
   ATP + Riboflavin <-> ADP + FMN + H+  (cytosol)
   Genes: 1423776_._4_._peg_._1175 and 1423776_._4_._peg_._1175

5. ATP:FMN adenylyltransferase, EC 2.7.7.2
   ATP + FMN -> PPi + FAD  (cytosol)
   Genes: 1423776_._4_._peg_._1175 and 1423776_._4_._peg_._1175

6. GTP 7,8-8,9-dihydrolase (diphosphate-forming), EC 3.5.4.25
   3 H2O + GTP -> PPi + Formate + 3 H+ + 2,5-Diamino-6-(5'-phosphoribosylamino)-4-pyrimidineone  (cytosol)
   Genes: 1423776_._4_._peg_._1609

7. 2,5-Diamino-6-hydroxy-4-(5-phosphoribosylamino)-pyrimidine 2-aminohydrolase, EC 3.5.4.26
   H2O + H+ + 2,5-Diamino-6-(5'-phosphoribosylamino)-4-pyrimidineone -> NH3 + 5-Amino-6--5-phosphoribosylaminouracil  (cytosol)
   Genes: (1423776_._4_._peg_._1611 and 1423776_._4_._peg_._1611) or 1423776_._4_._peg_._1562

8. 5-amino-6-(5-phosphoribitylamino)uracil:NADP+ 1'-oxidoreductase, EC 1.1.1.193
   NADP + 5-Amino-6--5-phosphoribitylaminouracil <-> NADPH + H+ + 5-Amino-6--5-phosphoribosylaminouracil  (cytosol)
   Genes: 1423776_._4_._peg_._1611 or 1423776_._4_._peg_._1611

Genes: 1423776_._4_._peg_._1609, 1423776_._4_._peg_._1175, 1423776_._4_._peg_._1608, 1423776_._4_._peg_._1610, 1423776_._4_._peg_._1611, 1423776_._4_._peg_._1562

Subsystem: Riboflavin metabolism